Cholesterol metabolism in an organism or community that the file does not name
Subsystem of Pseudomonas_E_iridis_S13_bc10_testmultiplegenomes (TheMEMOLab/SalmonMicrobialGenomeAtlas_SMGA), a genome-scale metabolic model of an organism or community that the file does not name. It holds 3 reactions and 2 genes.

- Dimethylallyl diphosphate + Isopentenyl diphosphate -> Geranyl diphosphate + Diphosphate in the cytosol. Dimethylallyltranstransferase (EC 2.5.1.1), no gene assigned.
- Geranyl diphosphate + Isopentenyl diphosphate -> Farnesyl diphosphate + Diphosphate in the cytosol. Geranyltranstransferase (EC 2.5.1.10), encoded by Pseudomonas_E_iridis_S13_bc10__testmultiplegenomes.RAST.CDS.5254.
- Farnesyl diphosphate + Isopentenyl diphosphate -> Diphosphate + trans,trans,cis-Geranylgeranyl diphosphate in the cytosol. Farnesyltranstransferase (Trans, Trans, Cis-Geranylgeranyl Diphosphate-Generating) (EC 2.5.1.-), encoded by Pseudomonas_E_iridis_S13_bc10__testmultiplegenomes.RAST.CDS.3333.

Genes: Pseudomonas_E_iridis_S13_bc10__testmultiplegenomes.RAST.CDS.3333, Pseudomonas_E_iridis_S13_bc10__testmultiplegenomes.RAST.CDS.5254